AGORA2 Bacillus mycoides AH621: Nitrogen metabolism
Organism: Bacillus mycoides AH621
8 reactions and 7 genes.

- Cyanate + Water => Carbamate in the cytosol. carbamate hydro-lyase (EC 4.2.1.104), encoded by WP_001081567.1 or BCERE0007_RS23545.
- Carbamate + 2 proton <=> Carbon dioxide + Ammonium in the cytosol. carbamate hydro-lyase (EC 4.2.1.104), encoded by WP_001081567.1 or BCERE0007_RS23545.
- Cyanate + proton + Bicarbonate <=> Carbamate + Carbon dioxide in the cytosol. Cyanate C-N-lyase, encoded by WP_001081567.1 or BCERE0007_RS23545.
- 6 Oxidized ferredoxin + 4 Water + 2 Ammonium <=> 6 Reduced ferredoxin + 4 proton + 2 Nitrite in the cytosol. Ferredoxin--nitrite reductase (EC 1.7.7.1), encoded by WP_002011689.1.
- Water + Nicotinamide adenine dinucleotide + Ammonium <=> 2 proton + Hydroxylamine + Nicotinamide adenine dinucleotide - reduced in the cytosol. NADH:hydroxylamine oxidoreductase, encoded by WP_002165336.1 or BCERE0007_RS15600.
- Nicotinamide adenine dinucleotide - reduced + 2 Nitric oxide + 2 O2 => proton + Nicotinamide adenine dinucleotide + 2 Nitrate in the cytosol. nitric oxide dioxygenase (EC 1.14.12.17), encoded by 526972.3.2257_87.peg.
- proton + Nicotinamide adenine dinucleotide phosphate - reduced + Nitrate => Water + Nicotinamide adenine dinucleotide phosphate + Nitrite in the cytosol. nitrate reductase NADPH (EC 1.7.1.3), encoded by BCERE0007_RS25250.
- Nicotinamide adenine dinucleotide phosphate - reduced + 2 Nitric oxide + 2 O2 => proton + Nicotinamide adenine dinucleotide phosphate + 2 Nitrate in the cytosol. nitric oxide dioxygenase (EC 1.14.12.17), encoded by 526972.3.2257_87.peg.